AGORA2 Salmonella enterica subsp enterica serovar Enteritidis str 648901 1 17: Glycerophospholipid metabolism (part 2 of 2)
Organism: Salmonella enterica subsp enterica serovar Enteritidis str 648901 1 17
193 reactions and 65 genes.

96. isotetradecanoyl-Phosphatidylglycerophosphate phosphohydrolase, EC 3.1.3.27
   H2O + Phosphatidylglycerophosphate (12-methyltridecanoyl, iso-C14) -> Phosphatidylglycerol (12-methyltridecanoyl, iso-C14) + phosphate  (cytosol)
   Genes: (SEEE1616_RS32135 or WP_000154063.1) or (SEEE1616_RS33560 or WP_000948651.1)

97. isopentadecanoyl-glycerol-3-phosphate O-acyltransferase, EC 2.3.1.15
   Glycerol 3-phosphate + H+ + fa3coa,Iso-C15:0 CoA Isopentadecanoyl-CoA -> 1-isopentadecanoyl-sn-glycerol 3-phosphate (13-methyl-tetradecanoyl, iso-C15) + CoA  (cytosol)
   Genes: (SEEE1616_RS46210 or WP_001272784.1) or (SEEE1616_RS35945 and SEEE1616_RS28335)

98. isopentadecanoyl-1-acylglycerol-3-phosphate O-acyltransferase, EC 2.3.1.51
   1-isopentadecanoyl-sn-glycerol 3-phosphate (13-methyl-tetradecanoyl, iso-C15) + fa3coa,Iso-C15:0 CoA Isopentadecanoyl-CoA -> CoA + H+ + 1,2-diisopentadecanoyl-sn-glycerol 3-phosphate (13-methyl-tetradecanoyl, iso-C15)  (cytosol)
   Genes: WP_000965730.1 or SEEE1616_RS36100

99. isopentadecanoyl-phosphatidate cytidylyltransferase, EC 2.7.7.41
   CTP + H+ + 1,2-diisopentadecanoyl-sn-glycerol 3-phosphate (13-methyl-tetradecanoyl, iso-C15) -> CDP-1,2-diisopentadecanoylglycerol (13-methyl-tetradecanoyl, iso-C15) + Diphosphate  (cytosol)
   Genes: SEEE1616_RS35255 or WP_000922422.1

100. isopentadecanoyl-CDPdiacylglycerolsn-glycerol-3-phosphate 3-phosphatidyltransferase, EC 2.7.8.5
   CDP-1,2-diisopentadecanoylglycerol (13-methyl-tetradecanoyl, iso-C15) + Glycerol 3-phosphate -> CMP + H+ + Phosphatidylglycerophosphate (13-methyltetradecanoyl, iso-C15)  (cytosol)
   Genes: SEEE1616_RS40395 or WP_001160192.1

101. isopentadecanoyl-Phosphatidylglycerophosphate phosphohydrolase, EC 3.1.3.27
   H2O + Phosphatidylglycerophosphate (13-methyltetradecanoyl, iso-C15) -> Phosphatidylglycerol (13-methyltetradecanoyl, iso-C15) + phosphate  (cytosol)
   Genes: (SEEE1616_RS32135 or WP_000154063.1) or (SEEE1616_RS33560 or WP_000948651.1)

102. isohexadecanoyl-glycerol-3-phosphate O-acyltransferase, EC 2.3.1.15
   Glycerol 3-phosphate + H+ + fa6coa,Iso-C16:0 CoA Isohexadecanoyl-CoA -> 1-isohexadecanoyl-sn-glycerol 3-phosphate (14-methyl-pentadecanoyl, iso-C16) + CoA  (cytosol)
   Genes: (WP_001272784.1 or SEEE1616_RS46210) or (SEEE1616_RS28335 and SEEE1616_RS35945)

103. isohexadecanoyl-1-acylglycerol-3-phosphate O-acyltransferase, EC 2.3.1.51
   1-isohexadecanoyl-sn-glycerol 3-phosphate (14-methyl-pentadecanoyl, iso-C16) + fa6coa,Iso-C16:0 CoA Isohexadecanoyl-CoA -> CoA + H+ + 1,2-diisohexadecanoyl-sn-glycerol 3-phosphate (14-methyl-pentadecanoyl, iso-C16)  (cytosol)
   Genes: WP_000965730.1 or SEEE1616_RS36100

104. isohexadecanoyl-phosphatidate cytidylyltransferase, EC 2.7.7.41
   CTP + H+ + 1,2-diisohexadecanoyl-sn-glycerol 3-phosphate (14-methyl-pentadecanoyl, iso-C16) -> CDP-1,2-diisohexadecanoylglycerol (14-methyl-pentadecanoyl, iso-C16) + Diphosphate  (cytosol)
   Genes: SEEE1616_RS35255 or WP_000922422.1

105. isohexadecanoyl-CDPdiacylglycerolsn-glycerol-3-phosphate 3-phosphatidyltransferase, EC 2.7.8.5
   CDP-1,2-diisohexadecanoylglycerol (14-methyl-pentadecanoyl, iso-C16) + Glycerol 3-phosphate -> CMP + H+ + Phosphatidylglycerophosphate (14-methylpentadecanoyl, iso-C16)  (cytosol)
   Genes: WP_001160192.1 or SEEE1616_RS40395

106. isohexadecanoyl-Phosphatidylglycerophosphate phosphohydrolase, EC 3.1.3.27
   H2O + Phosphatidylglycerophosphate (14-methylpentadecanoyl, iso-C16) -> Phosphatidylglycerol (14-methylpentadecanoyl, iso-C16) + phosphate  (cytosol)
   Genes: (SEEE1616_RS32135 or WP_000154063.1) or (SEEE1616_RS33560 or WP_000948651.1)

107. isoheptadecanoyl-glycerol-3-phosphate O-acyltransferase, EC 2.3.1.15
   Glycerol 3-phosphate + fa11coa, Iso-C17:0 CoA Isoheptadecanoyl-CoA -> 1-isoheptadecanoyl-sn-glycerol 3-phosphate (15-methyl-hexadecanoyl, iso-C17) + CoA  (cytosol)
   Genes: (WP_001272784.1 or SEEE1616_RS46210) or (SEEE1616_RS28335 and SEEE1616_RS35945)

108. isoheptadecanoyl-1-acylglycerol-3-phosphate O-acyltransferase, EC 2.3.1.51
   1-isoheptadecanoyl-sn-glycerol 3-phosphate (15-methyl-hexadecanoyl, iso-C17) + fa11coa, Iso-C17:0 CoA Isoheptadecanoyl-CoA -> CoA + 1,2-diisoheptadecanoyl-sn-glycerol 3-phosphate (15-methyl-hexadecanoyl, iso-C17)  (cytosol)
   Genes: SEEE1616_RS36100 or WP_000965730.1

109. isoheptadecanoyl-phosphatidate cytidylyltransferase, EC 2.7.7.41
   CTP + H+ + 1,2-diisoheptadecanoyl-sn-glycerol 3-phosphate (15-methyl-hexadecanoyl, iso-C17) -> CDP-1,2-diisoheptadecanoylglycerol (15-methyl-hexadecanoyl, iso-C17) + Diphosphate  (cytosol)
   Genes: WP_000922422.1 or SEEE1616_RS35255

110. isoheptadecanoyl-CDPdiacylglycerolsn-glycerol-3-phosphate 3-phosphatidyltransferase, EC 2.7.8.5
   CDP-1,2-diisoheptadecanoylglycerol (15-methyl-hexadecanoyl, iso-C17) + Glycerol 3-phosphate -> CMP + H+ + Phosphatidylglycerophosphate (15-methyl-hexadecanoyl, iso-C17)  (cytosol)
   Genes: SEEE1616_RS40395 or WP_001160192.1

111. isoheptadecanoyl-Phosphatidylglycerophosphate phosphohydrolase, EC 3.1.3.27
   H2O + Phosphatidylglycerophosphate (15-methyl-hexadecanoyl, iso-C17) -> Phosphatidylglycerol (15-methyl-hexadecanoyl, iso-C17) + phosphate  (cytosol)
   Genes: (SEEE1616_RS32135 or WP_000154063.1) or (WP_000948651.1 or SEEE1616_RS33560)

112. isoheptadecanoyl-CDPdiacylglycerol-serine O-phosphatidyltransferase, EC 2.7.8.8
   CDP-1,2-diisoheptadecanoylglycerol (15-methyl-hexadecanoyl, iso-C17) + L-serine -> CMP + H+ + Phosphatidylserine (15-methyl-hexadecanoyl, iso-C17)  (cytosol)

113. isoheptadecanoyl-phosphatidylserine decarboxylase, EC 4.1.1.65
   H+ + Phosphatidylserine (15-methyl-hexadecanoyl, iso-C17) -> CO2 + Phosphatidylethanolamine (15-methyl-hexadecanoyl, iso-C17)  (cytosol)
   Genes: SEEE1616_RS45675

114. Glycerol-3-Phosphate Dehydrogenase (NAD), EC 1.1.1.94
   Glycerol 3-phosphate + NAD+ <-> Dihydroxyacetone phosphate + H+ + NADH  (cytosol)
   Genes: SEEE1616_RS30385 or SEEE1616_RS30385

115. Alkaline Phosphatase, EC 3.1.3.1
   Dihydroxyacetone phosphate + H2O -> glycerone + phosphate  (cytosol)
   Genes: WP_000985570.1 or WP_000217902.1

116. Acyl-CoA:glycerone-phosphate O-acyltransferase
   Acyl coenzyme A + Dihydroxyacetone phosphate <-> 1-acylglycerone 3-phosphate(2-) + CoA + H+  (cytosol)
   Genes: SEEE1616_RS46380 or WP_001122767.1

117. glycerol-3-phosphate dehydrogenase (NADP), EC 1.1.1.94
   Glycerol 3-phosphate + NADP+ -> Dihydroxyacetone phosphate + H+ + NADPH  (cytosol)
   Genes: SEEE1616_RS30385 or SEEE1616_RS30385

118. glycerol-3-phosphate dehydrogenase (ubiquinone-8), EC 1.1.99.5
   Glycerol 3-phosphate + Ubiquinone-8 -> Dihydroxyacetone phosphate + Ubiquinol-8  (cytosol)
   Genes: WP_000448179.1

119. glycerol-3-phosphate dehydrogenase (menaquinone-8), EC 1.1.99.5
   Glycerol 3-phosphate + Menaquinone 8 -> Dihydroxyacetone phosphate + Menaquinol 8  (cytosol)
   Genes: SEEE1616_RS33425 or (unknown gene and SEEE1616_RS42470)

120. glycerol-3-phosphate dehydrogenase (demethylmenaquinone-8), EC 1.1.99.5
   2-Demethylmenaquinone 8 + Glycerol 3-phosphate -> 2-Demethylmenaquinol 8 + Dihydroxyacetone phosphate  (cytosol)
   Genes: SEEE1616_RS33425 or (SEEE1616_RS42470 and unknown gene)

121. glycerol 3 phosphate dehydrogenase FAD irreversible
   FAD + Glycerol 3-phosphate -> Dihydroxyacetone phosphate + FADH2  (cytosol)
   Genes: SEEE1616_RS33425 or SEEE1616_RS42470 or WP_000448179.1

122. N-Acyl-L-amino-acid amidohydrolase
   N-Acyl-L-amino acid + H2O <-> R total + H+ + L-2-Amino acid  (cytosol)
   Genes: WP_001277825.1

123. 6-carboxyhexanoate-CoA ligase, EC 6.2.1.14
   ATP + CoA + Pimelate -> AMP + Pimeloyl-CoA + Diphosphate  (cytosol)

124. diacylglycerol kinase (n-C12:0), EC 2.7.1.107
   1,2-Diacyl-sn-glycerol (didodecanoyl, n-C12:0) + ATP -> ADP + H+ + 1,2-didodecanoyl-sn-glycerol 3-phosphate  (cytosol)
   Genes: SEEE1616_RS46205 or WP_000002900.1

125. diacylglycerol kinase (n-C14:0), EC 2.7.1.107
   1,2-Diacyl-sn-glycerol (ditetradecanoyl, n-C14:0) + ATP -> ADP + H+ + 1,2-ditetradecanoyl-sn-glycerol 3-phosphate  (cytosol)
   Genes: SEEE1616_RS46205 or WP_000002900.1

126. diacylglycerol kinase (n-C14:1), EC 2.7.1.107
   1,2-Diacyl-sn-glycerol (ditetradec-7-enoyl, n-C14:1) + ATP -> ADP + H+ + 1,2-ditetradec-7-enoyl-sn-glycerol 3-phosphate  (cytosol)
   Genes: SEEE1616_RS46205 or WP_000002900.1

127. diacylglycerol kinase (n-C16:0), EC 2.7.1.107
   1,2-Diacyl-sn-glycerol (dihexadecanoyl, n-C16:0) + ATP -> ADP + H+ + 1,2-dihexadecanoyl-sn-glycerol 3-phosphate  (cytosol)
   Genes: SEEE1616_RS46205 or WP_000002900.1

128. diacylglycerol kinase (n-C16:1), EC 2.7.1.107
   1,2-Diacyl-sn-glycerol (dihexadec-9-enoyl, n-C16:1) + ATP -> ADP + H+ + 1,2-dihexadec-9-enoyl-sn-glycerol 3-phosphate  (cytosol)
   Genes: SEEE1616_RS46205 or WP_000002900.1

129. diacylglycerol kinase (n-C18:0), EC 2.7.1.107
   1,2-Diacyl-sn-glycerol (dioctadecanoyl, n-C18:0) + ATP -> ADP + H+ + 1,2-dioctadecanoyl-sn-glycerol 3-phosphate  (cytosol)
   Genes: SEEE1616_RS46205 or WP_000002900.1

130. diacylglycerol kinase (n-C18:1), EC 2.7.1.107
   1,2-Diacyl-sn-glycerol (dioctadec-11-enoyl, n-C18:1) + ATP -> ADP + H+ + 1,2-dioctadec-11-enoyl-sn-glycerol 3-phosphate  (cytosol)
   Genes: SEEE1616_RS46205 or WP_000002900.1

131. Ethanolamine-Phosphate Cytidylyltransferase, EC 2.7.7.14
   (2-Aminoethyl)phosphonate + CTP + H+ -> CMP-2-aminoethylphosphonate + Diphosphate  (cytosol)
   Genes: SEEE1616_RS43910

132. Glycerophosphodiester Phosphodiesterase (Glycerophosphocholine), EC 3.1.4.2, 3.1.4.46
   sn-Glycero-3-phosphocholine + H2O -> Choline + Glycerol 3-phosphate + H+  (cytosol)
   Genes: (WP_000858952.1 or WP_000073555.1 or SEEE1616_RS44975) or SEEE1616_RS42460

133. Choline dehydrogenase (NADP)
   Choline + NADP+ <-> betaine aldehyde + H+ + NADPH  (cytosol)
   Genes: WP_000152558.1 or SEEE1616_RS28145 or SEEE1616_RS33230 or SEEE1616_RS45100 or WP_000864924.1 or WP_000645184.1

134. Phosphatidylcholine:Sterol O-Acyltransferase, EC 2.3.1.43
   cholesterol + Phosphatidylcholine -> lysophosphatidylcholine + cholesterol ester  (cytosol)
   Genes: WP_000118943.1 or SEEE1616_RS28360

135. Lysolecithin 2,3-acylmutase
   2-Acyl-Sn-Glycero-3-Phosphocholine <-> lysophosphatidylcholine  (cytosol)
   Genes: WP_000071169.1 or SEEE1616_RS41950

136. anteisoheptadecanoyl-Diacylglycerol kinase, EC 2.7.1.107
   1,2-Dianteisoheptadecanoyl-sn-glycerol + ATP -> ADP + H+ + 1,2-dianteisoheptadecanoyl-sn-glycerol 3-phosphate (14-methyl-hexadecanoyl, anteiso-C17)  (cytosol)
   Genes: WP_000002900.1 or SEEE1616_RS46205

137. anteisopentadecanoyl-Diacylglycerol kinase, EC 2.7.1.107
   1,2-Dianteisopentadecanoyl-sn-glycerol + ATP -> ADP + H+ + 1,2-dianteisopentadecanoyl-sn-glycerol 3-phosphate (12-methyl-tetradecanoyl, anteiso-C15)  (cytosol)
   Genes: WP_000002900.1 or SEEE1616_RS46205

138. isoheptadecanoyl-Diacylglycerol kinase, EC 2.7.1.107
   1,2-Diisoheptadecanoyl-sn-glycerol + ATP -> ADP + H+ + 1,2-diisoheptadecanoyl-sn-glycerol 3-phosphate (15-methyl-hexadecanoyl, iso-C17)  (cytosol)
   Genes: WP_000002900.1 or SEEE1616_RS46205

139. isohexadecanoyl-Diacylglycerol kinase, EC 2.7.1.107
   1,2-Diisohexadecanoyl-sn-glycerol + ATP -> ADP + H+ + 1,2-diisohexadecanoyl-sn-glycerol 3-phosphate (14-methyl-pentadecanoyl, iso-C16)  (cytosol)
   Genes: SEEE1616_RS46205 or WP_000002900.1

140. isopentadecanoyl-Diacylglycerol kinase, EC 2.7.1.107
   1,2-Diisopentadecanoyl-sn-glycerol + ATP -> ADP + H+ + 1,2-diisopentadecanoyl-sn-glycerol 3-phosphate (13-methyl-tetradecanoyl, iso-C15)  (cytosol)
   Genes: WP_000002900.1 or SEEE1616_RS46205

141. isotetradecanoyl-Diacylglycerol kinase, EC 2.7.1.107
   1,2-Diisotetradecanoyl-sn-glycerol + ATP -> ADP + H+ + 1,2-diisotetradecanoyl-sn-glycerol 3-phosphate (12-methyl-tridecanoyl, iso-C14)  (cytosol)
   Genes: WP_000002900.1 or SEEE1616_RS46205

142. Lysophospholipase L1 (2-acylglycerophosphoethanolamine, n-C12:0), EC 3.1.1.5
   1-Acyl-sn-glycero-3-phosphoethanolamine (n-C12:0) + H2O -> laurate + sn-Glycero-3-phosphoethanolamine + H+  (cytosol)
   Genes: SEEE1616_RS34035 or WP_000487682.1

143. Glycerophosphodiester phosphodiesterase (Glycerophosphoethanolamine), EC 3.1.4.46
   sn-Glycero-3-phosphoethanolamine + H2O -> Ethanolamine + Glycerol 3-phosphate + H+  (cytosol)
   Genes: (WP_000858952.1 or WP_000073555.1 or SEEE1616_RS44975) or SEEE1616_RS42460

144. Lysophospholipase L1 (2-acylglycerophosphoethanolamine, n-C14:0), EC 3.1.1.5
   1-Acyl-sn-glycero-3-phosphoethanolamine (n-C14:0) + H2O -> sn-Glycero-3-phosphoethanolamine + H+ + tetradecanoate (n-C14:0)  (cytosol)
   Genes: SEEE1616_RS34035 or WP_000487682.1

145. Lysophospholipase L1 (2-acylglycerophosphoethanolamine, n-C14:1), EC 3.1.1.5
   1-Acyl-sn-glycero-3-phosphoethanolamine (n-C14:1) + H2O -> sn-Glycero-3-phosphoethanolamine + H+ + tetradecenoate (n-C14:1)  (cytosol)
   Genes: SEEE1616_RS34035 or WP_000487682.1

146. Lysophospholipase L1 (2-acylglycerophosphoethanolamine, n-C16:0), EC 3.1.1.5
   1-Acyl-sn-glycero-3-phosphoethanolamine (n-C16:0) + H2O -> sn-Glycero-3-phosphoethanolamine + H+ + Hexadecanoate (n-C16:0)  (cytosol)
   Genes: SEEE1616_RS34035 or WP_000487682.1

147. Lysophospholipase L1 (2-acylglycerophosphoethanolamine, n-C16:1), EC 3.1.1.5
   1-Acyl-sn-glycero-3-phosphoethanolamine (n-C16:1) + H2O -> sn-Glycero-3-phosphoethanolamine + H+ + Hexadecenoate (n-C16:1)  (cytosol)
   Genes: WP_000487682.1 or SEEE1616_RS34035

148. Lysophospholipase L1 (2-acylglycerophosphoethanolamine, n-C18:0), EC 3.1.1.5
   1-Acyl-sn-glycero-3-phosphoethanolamine (n-C18:0) + H2O -> sn-Glycero-3-phosphoethanolamine + H+ + octadecanoate (n-C18:0)  (cytosol)
   Genes: WP_000487682.1 or SEEE1616_RS34035

149. Lysophospholipase L1 (2-acylglycerophosphoethanolamine, n-C18:1), EC 3.1.1.5
   1-Acyl-sn-glycero-3-phosphoethanolamine (n-C18:1) + H2O -> sn-Glycero-3-phosphoethanolamine + H+ + octadecenoate (n-C18:1)  (cytosol)
   Genes: WP_000487682.1 or SEEE1616_RS34035

150. Lysophospholipase L1 (2-acylglycerophosphoglycerol, n-C12:0), EC 3.1.1.5
   1-Acyl-sn-glycero-3-phosphoglycerol (n-C12:0) + H2O -> laurate + Glycerophosphoglycerol + H+  (cytosol)
   Genes: SEEE1616_RS34035 or WP_000487682.1

151. Glycerophosphodiester phosphodiesterase (Glycerophosphoglycerol), EC 3.1.4.46
   Glycerophosphoglycerol + H2O -> Glycerol 3-phosphate + Glycerol + H+  (cytosol)
   Genes: (WP_000858952.1 or WP_000073555.1 or SEEE1616_RS44975) or SEEE1616_RS42460

152. Lysophospholipase L1 (2-acylglycerophosphoglycerol, n-C14:0), EC 3.1.1.5
   1-Acyl-sn-glycero-3-phosphoglycerol (n-C14:0) + H2O -> Glycerophosphoglycerol + H+ + tetradecanoate (n-C14:0)  (cytosol)
   Genes: WP_000487682.1 or SEEE1616_RS34035

153. Lysophospholipase L1 (2-acylglycerophosphoglycerol, n-C14:1), EC 3.1.1.5
   1-Acyl-sn-glycero-3-phosphoglycerol (n-C14:1) + H2O -> Glycerophosphoglycerol + H+ + tetradecenoate (n-C14:1)  (cytosol)
   Genes: WP_000487682.1 or SEEE1616_RS34035

154. Lysophospholipase L1 (2-acylglycerophosphoglycerol, n-C16:0), EC 3.1.1.5
   1-Acyl-sn-glycero-3-phosphoglycerol (n-C16:0) + H2O -> Glycerophosphoglycerol + H+ + Hexadecanoate (n-C16:0)  (cytosol)
   Genes: SEEE1616_RS34035 or WP_000487682.1

155. Lysophospholipase L1 (2-acylglycerophosphoglycerol, n-C16:1), EC 3.1.1.5
   1-Acyl-sn-glycero-3-phosphoglycerol (n-C16:1) + H2O -> Glycerophosphoglycerol + H+ + Hexadecenoate (n-C16:1)  (cytosol)
   Genes: SEEE1616_RS34035 or WP_000487682.1

156. Lysophospholipase L1 (2-acylglycerophosphoglycerol, n-C18:0), EC 3.1.1.5
   1-Acyl-sn-glycero-3-phosphoglycerol (n-C18:0) + H2O -> Glycerophosphoglycerol + H+ + octadecanoate (n-C18:0)  (cytosol)
   Genes: SEEE1616_RS34035 or WP_000487682.1

157. Lysophospholipase L1 (2-acylglycerophosphoglycerol, n-C18:1), EC 3.1.1.5
   1-Acyl-sn-glycero-3-phosphoglycerol (n-C18:1) + H2O -> Glycerophosphoglycerol + H+ + octadecenoate (n-C18:1)  (cytosol)
   Genes: SEEE1616_RS34035 or WP_000487682.1

158. Lysophospholipase L2 (2-acylglycerophosphotidate, n-C12:0), EC 3.1.1.5
   2-dodecanoyl-sn-glycerol 3-phosphate + H2O -> laurate + Glycerol 3-phosphate + 2 H+  (cytosol)
   Genes: WP_000487682.1 or SEEE1616_RS34035

159. Lysophospholipase L2 (2-acylglycerophosphotidate, n-C14:0), EC 3.1.1.5
   2-tetradecanoyl-sn-glycerol 3-phosphate + H2O -> Glycerol 3-phosphate + 2 H+ + tetradecanoate (n-C14:0)  (cytosol)
   Genes: SEEE1616_RS34035 or WP_000487682.1

160. Lysophospholipase L2 (2-acylglycerophosphotidate, n-C14:1), EC 3.1.1.5
   2-tetradec-7-enoyl-sn-glycerol 3-phosphate + H2O -> Glycerol 3-phosphate + 2 H+ + tetradecenoate (n-C14:1)  (cytosol)
   Genes: WP_000487682.1 or SEEE1616_RS34035

161. Lysophospholipase L2 (2-acylglycerophosphotidate, n-C16:0), EC 3.1.1.5
   2-hexadecanoyl-sn-glycerol 3-phosphate + H2O -> Glycerol 3-phosphate + 2 H+ + Hexadecanoate (n-C16:0)  (cytosol)
   Genes: SEEE1616_RS34035 or WP_000487682.1

162. Lysophospholipase L2 (2-acylglycerophosphotidate, n-C16:1), EC 3.1.1.5
   2-hexadec-9-enoyl-sn-glycerol 3-phosphate + H2O -> Glycerol 3-phosphate + 2 H+ + Hexadecenoate (n-C16:1)  (cytosol)
   Genes: SEEE1616_RS34035 or WP_000487682.1

163. Lysophospholipase L2 (2-acylglycerophosphotidate, n-C18:0), EC 3.1.1.5
   2-octadecanoyl-sn-glycerol 3-phosphate + H2O -> Glycerol 3-phosphate + 2 H+ + octadecanoate (n-C18:0)  (cytosol)
   Genes: SEEE1616_RS34035 or WP_000487682.1

164. Lysophospholipase L2 (2-acylglycerophosphotidate, n-C18:1), EC 3.1.1.5
   2-octadec-11-enoyl-sn-glycerol 3-phosphate + H2O -> Glycerol 3-phosphate + 2 H+ + octadecenoate (n-C18:1)  (cytosol)
   Genes: WP_000487682.1 or SEEE1616_RS34035

165. Lysophospholipase L2 (2-acylglycerophosphoethanolamine, n-C12:0), EC 3.1.1.5
   2-Acyl-sn-glycero-3-phosphoethanolamine (n-C12:0) + H2O -> laurate + sn-Glycero-3-phosphoethanolamine + H+  (cytosol)
   Genes: SEEE1616_RS34035 or WP_000487682.1

166. Lysophospholipase L2 (2-acylglycerophosphoethanolamine, n-C14:0), EC 3.1.1.5
   2-Acyl-sn-glycero-3-phosphoethanolamine (n-C14:0) + H2O -> sn-Glycero-3-phosphoethanolamine + H+ + tetradecanoate (n-C14:0)  (cytosol)
   Genes: SEEE1616_RS34035 or WP_000487682.1

167. Lysophospholipase L2 (2-acylglycerophosphoethanolamine, n-C14:1), EC 3.1.1.5
   2-Acyl-sn-glycero-3-phosphoethanolamine (n-C14:1) + H2O -> sn-Glycero-3-phosphoethanolamine + H+ + tetradecenoate (n-C14:1)  (cytosol)
   Genes: WP_000487682.1 or SEEE1616_RS34035

168. Lysophospholipase L2 (2-acylglycerophosphoethanolamine, n-C16:0), EC 3.1.1.5
   2-Acyl-sn-glycero-3-phosphoethanolamine (n-C16:0) + H2O -> sn-Glycero-3-phosphoethanolamine + H+ + Hexadecanoate (n-C16:0)  (cytosol)
   Genes: SEEE1616_RS34035 or WP_000487682.1

169. Lysophospholipase L2 (2-acylglycerophosphoethanolamine, n-C16:1), EC 3.1.1.5
   2-Acyl-sn-glycero-3-phosphoethanolamine (n-C16:1) + H2O -> sn-Glycero-3-phosphoethanolamine + H+ + Hexadecenoate (n-C16:1)  (cytosol)
   Genes: WP_000487682.1 or SEEE1616_RS34035

170. Lysophospholipase L2 (2-acylglycerophosphoethanolamine, n-C18:0), EC 3.1.1.5
   2-Acyl-sn-glycero-3-phosphoethanolamine (n-C18:0) + H2O -> sn-Glycero-3-phosphoethanolamine + H+ + octadecanoate (n-C18:0)  (cytosol)
   Genes: SEEE1616_RS34035 or WP_000487682.1

171. Lysophospholipase L2 (2-acylglycerophosphoethanolamine, n-C18:1), EC 3.1.1.5
   2-Acyl-sn-glycero-3-phosphoethanolamine (n-C18:1) + H2O -> sn-Glycero-3-phosphoethanolamine + H+ + octadecenoate (n-C18:1)  (cytosol)
   Genes: WP_000487682.1 or SEEE1616_RS34035

172. Lysophospholipase L2 (2-acylglycerophosphoglycerol, n-C12:0), EC 3.1.1.5
   2-Acyl-sn-glycero-3-phosphoglycerol (n-C12:0) + H2O -> laurate + Glycerophosphoglycerol + H+  (cytosol)
   Genes: WP_000487682.1 or SEEE1616_RS34035

173. Lysophospholipase L2 (2-acylglycerophosphoglycerol, n-C14:0), EC 3.1.1.5
   2-Acyl-sn-glycero-3-phosphoglycerol (n-C14:0) + H2O -> Glycerophosphoglycerol + H+ + tetradecanoate (n-C14:0)  (cytosol)
   Genes: WP_000487682.1 or SEEE1616_RS34035

174. Lysophospholipase L2 (2-acylglycerophosphoglycerol, n-C14:1), EC 3.1.1.5
   2-Acyl-sn-glycero-3-phosphoglycerol (n-C14:1) + H2O -> Glycerophosphoglycerol + H+ + tetradecenoate (n-C14:1)  (cytosol)
   Genes: SEEE1616_RS34035 or WP_000487682.1

175. Lysophospholipase L2 (2-acylglycerophosphoglycerol, n-C16:0), EC 3.1.1.5
   2-Acyl-sn-glycero-3-phosphoglycerol (n-C16:0) + H2O -> Glycerophosphoglycerol + H+ + Hexadecanoate (n-C16:0)  (cytosol)
   Genes: SEEE1616_RS34035 or WP_000487682.1

176. Lysophospholipase L2 (2-acylglycerophosphoglycerol, n-C16:1), EC 3.1.1.5
   2-Acyl-sn-glycero-3-phosphoglycerol (n-C16:1) + H2O -> Glycerophosphoglycerol + H+ + Hexadecenoate (n-C16:1)  (cytosol)
   Genes: SEEE1616_RS34035 or WP_000487682.1

177. Lysophospholipase L2 (2-acylglycerophosphoglycerol, n-C18:0), EC 3.1.1.5
   2-Acyl-sn-glycero-3-phosphoglycerol (n-C18:0) + H2O -> Glycerophosphoglycerol + H+ + octadecanoate (n-C18:0)  (cytosol)
   Genes: WP_000487682.1 or SEEE1616_RS34035

178. Lysophospholipase L2 (2-acylglycerophosphoglycerol, n-C18:1), EC 3.1.1.5
   2-Acyl-sn-glycero-3-phosphoglycerol (n-C18:1) + H2O -> Glycerophosphoglycerol + H+ + octadecenoate (n-C18:1)  (cytosol)
   Genes: SEEE1616_RS34035 or WP_000487682.1

179. Phosphatidylserine decarboxylase (n-C12:0), EC 4.1.1.65
   H+ + phosphatidylserine (didodecanoyl, n-C12:0) -> CO2 + phosphatidylethanolamine (didodecanoyl, n-C12:0)  (cytosol)
   Genes: SEEE1616_RS45675

180. Phosphatidylserine decarboxylase (n-C14:0), EC 4.1.1.65
   H+ + phosphatidylserine (ditetradecanoyl, n-C14:0) -> CO2 + phosphatidylethanolamine (ditetradecanoyl, n-C14:0)  (cytosol)
   Genes: SEEE1616_RS45675

181. Phosphatidylserine decarboxylase (n-C14:1), EC 4.1.1.65
   H+ + phosphatidylserine (ditetradec-7-enoyl, n-C14:1) -> CO2 + phosphatidylethanolamine (ditetradec-7-enoyl, n-C14:1)  (cytosol)
   Genes: SEEE1616_RS45675

182. Phosphatidylserine decarboxylase (n-C16:0), EC 4.1.1.65
   H+ + phosphatidylserine (dihexadecanoyl, n-C16:0) -> CO2 + phosphatidylethanolamine (dihexadecanoyl, n-C16:0)  (cytosol)
   Genes: SEEE1616_RS45675

183. Phosphatidylserine decarboxylase (n-C16:1), EC 4.1.1.65
   H+ + phosphatidylserine (dihexadec-9-enoyl, n-C16:1) -> CO2 + phosphatidylethanolamine (dihexadec-9enoyl, n-C16:1)  (cytosol)
   Genes: SEEE1616_RS45675

184. Phosphatidylserine decarboxylase (n-C18:1), EC 4.1.1.65
   H+ + phosphatidylserine (dioctadec-11-enoyl, n-C18:1) -> CO2 + phosphatidylethanolamine (dioctadec-11-enoyl, n-C18:1)  (cytosol)
   Genes: SEEE1616_RS45675

185. anteisopentadecanoyl-phosphatidylserine decarboxylase, EC 4.1.1.65
   H+ + Phosphatidylserine (12-methyl-tetradecanoyl, anteiso-C15) -> CO2 + Phosphatidylethanolamine (12-methyl-tetradecanoyl, anteiso-C15)  (cytosol)
   Genes: SEEE1616_RS45675

186. isotetradecanoyl-phosphatidylserine decarboxylase, EC 4.1.1.65
   H+ + Phosphatidylserine (12-methyl-tridecanoyl, iso-C14) -> CO2 + Phosphatidylethanolamine (12-methyl-tridecanoyl, iso-C14)  (cytosol)
   Genes: SEEE1616_RS45675

187. isopentadecanoyl-phosphatidylserine decarboxylase, EC 4.1.1.65
   H+ + Phosphatidylserine (13-methyl-tetradecanoyl, iso-C15) -> CO2 + Phosphatidylethanolamine (13-methyl-tetradecanoyl, iso-C15)  (cytosol)
   Genes: SEEE1616_RS45675

188. isohexadecanoyl-phosphatidylserine decarboxylase, EC 4.1.1.65
   H+ + Phosphatidylserine (14-methyl-pentadecanoyl, iso-C16) -> CO2 + Phosphatidylethanolamine (14-methyl-pentadecanoyl, iso-C16)  (cytosol)
   Genes: SEEE1616_RS45675

189. Serine-phosphoethanolamine ethanolaminephosphohydrolase
   H2O + Serine phosphoethanolamine <-> O-phosphonatoethanaminium(1-) + H+ + L-serine  (cytosol)
   Genes: SEEE1616_RS36050

190. Phosphoethanolamine Cytidyltransferase, EC 2.7.7.14
   CTP + O-phosphonatoethanaminium(1-) + H+ -> CDP-ethanolamine(1-) + Diphosphate  (cytosol)
   Genes: SEEE1616_RS43910

191. Alkyl Acylglycerol Phosphoethanolamine Transferase
   1-alkyl 2-acylglycerol + CDP-ethanolamine(1-) + H+ -> 1-alkyl 2-acylglycerol 3-phosphoethanolamine + CMP + H2O  (cytosol)
   Genes: SEEE1616_RS40745 or WP_000964141.1

192. S-Adenosyl-L-Methionine:Ethanolamine-Phosphate N-Methyltransferase, EC 2.1.1.103
   S-Adenosyl-L-methionine + O-phosphonatoethanaminium(1-) <-> N-methylethanolaminium phosphate(1-) + S-Adenosyl-L-homocysteine + H+  (cytosol)
   Genes: WP_000138962.1

193. CTP:N-methylethanolamine-phosphate cytidylyltransferase
   N-methylethanolaminium phosphate(1-) + CTP + H+ <-> CDP-N-methylethanolamine + Diphosphate  (cytosol)
   Genes: SEEE1616_RS37310 or WP_000741653.1